MetaCyc:L-glutamate biosynthesis V in an organism or community that the file does not name
Subsystem of Model Exported from COBRA Toolbox (emilpaulitz/PCM), a genome-scale metabolic model of an organism or community that the file does not name. It holds 3 reactions and 3 genes.

reaction | equation | compartment | EC | gene rule | PMID
R00021_EXP_1: L-glutamate:ferredoxin oxidoreductase (transaminating) | alpha-Ketoglutarate, 2-Oxoglutarate + Glutamine + 2 H+, proton + 2 Reduced ferredoxin → 2 Glutamate + 2 Oxidized ferredoxin | chloroplast | 1.4.7.1 | ATCol_0_2G45610 | -
R00021_EXP_2: L-glutamate:ferredoxin oxidoreductase (transaminating) | alpha-Ketoglutarate, 2-Oxoglutarate + Glutamine + 2 H+, proton + 2 Reduced ferredoxin → 2 Glutamate + 2 Oxidized ferredoxin | chloroplast | 1.4.7.1 | ATCol_0_5G12860 | -
R00021_EXP_3: L-glutamate:ferredoxin oxidoreductase (transaminating) | alpha-Ketoglutarate, 2-Oxoglutarate + Glutamine + 2 H+, proton + 2 Reduced ferredoxin → 2 Glutamate + 2 Oxidized ferredoxin | chloroplast | 1.4.7.1 | ATCol_0_5G51060 | -

Genes: ATCol_0_2G45610, ATCol_0_5G12860, ATCol_0_5G51060